Transport, Inner Membrane in Moorella thermoacetica ATCC 39073
Subsystem of KBase model GCF_000013105.1, a genome-scale metabolic model of Moorella thermoacetica ATCC 39073. It holds 32 reactions and 28 genes.
The model file names no subsystems; reactions are grouped by the subsystem or pathway that their identifiers have in BiGG, VMH, KEGG or MetaCyc, so a group may be only a fragment of its pathway.

reaction | equation | compartment | EC | gene rule | PMID
D-xylose transport via ABC system | H2O [cytosol] + ATP [cytosol] + Xylose [extracellular space] → ADP [cytosol] + Phosphate [cytosol] + H+ [cytosol] + Xylose [cytosol] | several | - | Moth_2021 and Moth_2022 and Moth_2020 | -
Cob(1)alamin transport via ABC system | H2O [cytosol] + ATP [cytosol] + Cbl [extracellular space] → ADP [cytosol] + Phosphate [cytosol] + H+ [cytosol] + Cbl [cytosol] | several | 3.6.3.33 | Moth_1424 | -
D-glucosamine transport via PEP:Pyr PTS | Phosphoenolpyruvate [cytosol] + GLUM [extracellular space] ⇌ Pyruvate [cytosol] + D-Glucosamine phosphate [cytosol] | several | - | Moth_0016 | -
D-fructose transport via PEP:Pyr PTS | Phosphoenolpyruvate [cytosol] + D-Fructose [extracellular space] ⇌ Pyruvate [cytosol] + D-fructose-1-phosphate [cytosol] | several | - | Moth_0013 and Moth_0016 | -
mannitol transport via PEP:Pyr PTS | Phosphoenolpyruvate [cytosol] + D-Mannitol [extracellular space] ⇌ Pyruvate [cytosol] + D-mannitol-1-phosphate [cytosol] | several | - | Moth_0016 | -
maltose transport via PEP:Pyr PTS | Phosphoenolpyruvate [cytosol] + Maltose [extracellular space] ⇌ Pyruvate [cytosol] + maltose-6-phosphate [cytosol] | several | - | Moth_0016 | -
sucrose transport via PEP:Pyr PTS | Phosphoenolpyruvate [cytosol] + Sucrose [extracellular space] ⇌ Pyruvate [cytosol] + 6-Phosphosucrose [cytosol] | several | - | Moth_0016 | -
Galactitol transport via PEP:Pyr PTS | Phosphoenolpyruvate [cytosol] + Dulcose [extracellular space] ⇌ Pyruvate [cytosol] + Galactitol 1-phosphate [cytosol] | several | - | Moth_0016 | -
N-Acetyl-D-glucosamine transport via PEP:Pyr PTS | Phosphoenolpyruvate [cytosol] + N-Acetyl-D-glucosamine [extracellular space] ⇌ Pyruvate [cytosol] + N-Acetyl-D-glucosamine 6-phosphate [cytosol] | several | - | Moth_0016 | -
arbutin transport via PEP:Pyr PTS | Phosphoenolpyruvate [cytosol] + Ursin [extracellular space] ⇌ Pyruvate [cytosol] + Arbutin-6P [cytosol] | several | - | Moth_0016 | -
D-sorbitol transport via PEP:Pyr PTS | Phosphoenolpyruvate [cytosol] + Sorbitol [extracellular space] ⇌ Pyruvate [cytosol] + Sorbitol 6-phosphate [cytosol] | several | - | Moth_0016 | -
D-mannose transport via PEP:Pyr PTS | Phosphoenolpyruvate [cytosol] + D-Mannose [extracellular space] ⇌ Pyruvate [cytosol] + D-mannose-6-phosphate [cytosol] | several | - | Moth_0016 | -
D-glucose transport via PEP:Pyr PTS | D-Glucose [extracellular space] + Phosphoenolpyruvate [cytosol] ⇌ Pyruvate [cytosol] + D-glucose-6-phosphate [cytosol] | several | - | Moth_0016 | -
trehalose transport via PEP:Pyr PTS | Phosphoenolpyruvate [cytosol] + TRHL [extracellular space] ⇌ Pyruvate [cytosol] + Trehalose 6-phosphate [cytosol] | several | - | Moth_0016 | -
ATP phosphohydrolase (glycerol-3-phosphate-importing) | H2O [cytosol] + ATP [cytosol] + Glycerol-3-phosphate [extracellular space] → ADP [cytosol] + Phosphate [cytosol] + H+ [cytosol] + Glycerol-3-phosphate [cytosol] | several | 3.6.3.20, 7.6.2.j | Moth_1481 or Moth_1484 or Moth_1483 | -
nonpolar-amino-acid-transporting ATPase | H2O [cytosol] + ATP [cytosol] + L-Leucine [extracellular space] → ADP [cytosol] + Phosphate [cytosol] + H+ [cytosol] + L-Leucine [cytosol] | several | 3.6.3.22 | Moth_2498 or Moth_2500 or Moth_2499 or Moth_2501 or Moth_2502 | -
ethanesulfonate transport via ABC system | H2O [cytosol] + ATP [cytosol] + ethanesulfonate [extracellular space] → ADP [cytosol] + Phosphate [cytosol] + H+ [cytosol] + ethanesulfonate [cytosol] | several | - | Moth_1982 | -
ATP phosphohydrolase (taurine-importing) | H2O [cytosol] + ATP [cytosol] + Taurine [extracellular space] → ADP [cytosol] + Phosphate [cytosol] + H+ [cytosol] + Taurine [cytosol] | several | 3.6.3.36, 3.A.1.17.- | Moth_1982 or (Moth_1975 and Moth_0098) or Moth_0099 | -
Isethionate transport via ABC system | H2O [cytosol] + ATP [cytosol] + Isethionate [extracellular space] → ADP [cytosol] + Phosphate [cytosol] + H+ [cytosol] + Isethionate [cytosol] | several | - | Moth_1982 | -
butanesulfonate transport via ABC system | H2O [cytosol] + ATP [cytosol] + butanesulfonate [extracellular space] → ADP [cytosol] + Phosphate [cytosol] + H+ [cytosol] + butanesulfonate [cytosol] | several | - | Moth_1982 | -
Glycine betaine transport via ABC system | H2O [cytosol] + ATP [cytosol] + BET [extracellular space] → ADP [cytosol] + Phosphate [cytosol] + H+ [cytosol] + BET [cytosol] | several | 3.A.1.12.- | Moth_1687 or Moth_1685 | -
D-galactarte transport via proton symport, reversible | H+ [extracellular space] + D-Mucic acid [extracellular space] ⇌ H+ [cytosol] + D-Mucic acid [cytosol] | several | 2.A.3.1.- | Moth_0477 | -
formate transport in via proton symport | Formate [extracellular space] + H+ [extracellular space] ⇌ Formate [cytosol] + H+ [cytosol] | several | - | Moth_2194 | -
nonpolar-amino-acid-transporting ATPase | H2O [cytosol] + ATP [cytosol] + L-Proline [extracellular space] → ADP [cytosol] + Phosphate [cytosol] + H+ [cytosol] + L-Proline [cytosol] | several | 3.6.3.22 | Moth_1685 | -
monosaccharide-transporting ATPase | H2O [cytosol] + ATP [cytosol] + D-Ribose [extracellular space] → ADP [cytosol] + Phosphate [cytosol] + H+ [cytosol] + D-Ribose [cytosol] | several | 3.6.3.17 | Moth_0614 and Moth_0700 and Moth_0701 | -
Crotono-betaine ABC transport | H2O [cytosol] + ATP [cytosol] + crotonobetaine [extracellular space] → ADP [cytosol] + Phosphate [cytosol] + H+ [cytosol] + crotonobetaine [cytosol] | several | - | Moth_1687 | -
sulfoacetate transport via ABC system | H2O [cytosol] + ATP [cytosol] + Sulfoacetate [extracellular space] → ADP [cytosol] + Phosphate [cytosol] + H+ [cytosol] + Sulfoacetate [cytosol] | several | - | Moth_1982 | -
nonpolar-amino-acid-transporting ATPase | H2O [cytosol] + ATP [cytosol] + L-Isoleucine [extracellular space] → ADP [cytosol] + Phosphate [cytosol] + H+ [cytosol] + L-Isoleucine [cytosol] | several | 3.6.3.22 | Moth_2498 or Moth_2500 or Moth_2499 or Moth_2501 | -
methanesulfonate transport via ABC system | H2O [cytosol] + ATP [cytosol] + methanesulfonate [extracellular space] → ADP [cytosol] + Phosphate [cytosol] + H+ [cytosol] + methanesulfonate [cytosol] | several | - | Moth_1982 | -
ATP phosphohydrolase (polar-amino-acid-importing) | H2O [cytosol] + ATP [cytosol] + L-Glutamine [extracellular space] → ADP [cytosol] + Phosphate [cytosol] + L-Glutamine [cytosol] + H+ [cytosol] | several | 3.6.3.21, 7.4.2.1 | Moth_1127 and Moth_1126 and Moth_1128 | -
nonpolar-amino-acid-transporting ATPase | H2O [cytosol] + ATP [cytosol] + L-Valine [extracellular space] → ADP [cytosol] + Phosphate [cytosol] + H+ [cytosol] + L-Valine [cytosol] | several | 3.6.3.22 | Moth_2498 or Moth_2500 or Moth_2499 or Moth_2501 | -
manganese transport in via proton symport | Mn2+ [extracellular space] + H+ [extracellular space] → Mn2+ [cytosol] + H+ [cytosol] | several | 2.A.55.-.- | - | -

Genes: Moth_2021, Moth_2022, Moth_2020, Moth_1424, Moth_0016, Moth_0013, Moth_1481, Moth_1484, Moth_1483, Moth_2498, Moth_2500, Moth_2499, Moth_2501, Moth_2502, Moth_1982, Moth_1975, Moth_0098, Moth_0099, Moth_1687, Moth_1685, Moth_0477, Moth_2194, Moth_0614, Moth_0700, Moth_0701, Moth_1127, Moth_1126, Moth_1128